Chloroalkane and chloroalkene degradation in Pseudomonas fluorescens F113
Subsystem of Path2Models BMID000000141042, a genome-scale metabolic model of Pseudomonas fluorescens F113. It holds 9 reactions and 15 genes.
The model assigns no subsystems; reactions are grouped by the KEGG pathway of their KEGG reaction, so a group may be only a fragment of its pathway. Arrows are two-way because the pipeline did not curate directions.

1. Chloroacetic acid halidohydrolase, EC 3.8.1.10, 3.8.1.2, 3.8.1.3, 3.8.1.9
   H(+) + glycolate + Cl(-) <=> chloroacetate + H2O  (intracellular)
   Genes: PSF113_2236 or PSF113_2745 or MetaCyc_GJXA_2255_MONOMER or MetaCyc_GJXA_2271_MONOMER or MetaCyc_GJXA_2765_MONOMER or MetaCyc_GJXA_5759_MONOMER
   KEGG R05287

2. Chloroacetaldehyde:NAD+ oxidoreductase, EC 1.2.1.-, 1.2.1.3
   2 H(+) + NADH(2-) + chloroacetate <=> chloroacetaldehyde + H2O + NAD(+)  (intracellular)
   Genes: PSF113_0591 or PSF113_0912
   KEGG R05286

3. 2-chloroethanol:cytochrome c oxidoreductase, EC 1.1.2.8
   2 H(+) + chloroacetaldehyde + 2 ferrocytochrome c <=> 2 ferricytochrome c + 2-chloroethanol  (intracellular)
   Genes: PSF113_2976 or PSF113_2981
   KEGG R05285

4. 2-chloroethanol:cytochrome c oxidoreductase, EC 1.1.2.7
   2 H(+) + 2 a reduced cytochrome cL + chloroacetaldehyde <=> 2-chloroethanol + 2 Cytochrome cL  (intracellular)
   Genes: PSF113_2976 or PSF113_2981
   KEGG R09128

5. trans-3-Chloro-2-propene-1-ol:NAD+ oxidoreductase, EC 1.1.1.1
   H(+) + NADH(2-) + trans-3-Chloroallyl aldehyde <=> 3-chloroprop-2-en-1-ol + NAD(+)  (intracellular)
   Genes: PSF113_1157 or PSF113_1372 or PSF113_2110 or PSF113_3106
   KEGG R05233

6. cis-3-chloro-2-propene-1-ol:NAD+ oxidoreductase, EC 1.1.1.1
   H(+) + NADH(2-) + cis-3-Chloroallyl aldehyde <=> cis-3-chloroprop-2-en-1-ol + NAD(+)  (intracellular)
   Genes: PSF113_1157 or PSF113_1372 or PSF113_2110 or PSF113_3106
   KEGG R05234

7. Formaldehyde:NAD+ oxidoreductase, EC 1.2.1.22, 1.2.1.24, 1.2.1.3, 1.2.1.32, 1.2.1.46, 1.5.1.12
   H2O + formaldehyde + NAD(+) <=> 2 H(+) + NADH(2-) + formate  (intracellular)
   Genes: PSF113_5429
   KEGG R00604

8. R05237, EC 1.2.1.3
   H2O + trans-3-Chloroallyl aldehyde <=> 2 H(+) + 3-chloroacrylate  (intracellular)
   Genes: PSF113_0591 or PSF113_0912
   KEGG R05237

9. R05238, EC 1.2.1.3
   H2O + cis-3-Chloroallyl aldehyde <=> 2 H(+) + cis-3-Chloroacrylic acid  (intracellular)
   Genes: PSF113_0591 or PSF113_0912
   KEGG R05238